1921510.0 (lanl/friendlyNets), a genome-scale metabolic model of Tardibacter chloracetimidivorans: subsystems with one or two reactions
The model file names no subsystems; reactions are grouped by the subsystem or pathway that their identifiers have in BiGG, VMH, KEGG or MetaCyc, so a group may be only a fragment of its pathway.

Pentose and glucuronate interconversions
- UTP + Glucose-1-phosphate => PPi + UDP-glucose in the cytosol. UTP:alpha-D-glucose-1-phosphate uridylyltransferase (EC 2.7.7.9), encoded by WP_072597803.1.
- UDP-glucose + H2O + 2 NAD <=> UDPglucuronate + 2 NADH + 3 H+ in the cytosol. UDP-glucose:NAD+ 6-oxidoreductase (EC 1.1.1.22), encoded by WP_072595638.1.

Caprolactam degradation
- Cyclohexanone + NADPH + O2 + H+ => 2-Oxepanone + H2O + NADP in the cytosol. Cyclohexanone,NADPH:oxygen oxidoreductase (6-hydroxylating 1,2-lactonizing) (EC 1.14.13.22), encoded by WP_072596949.1 or WP_072596211.1.

glycerol-3-phosphate to cytochrome bo oxidase electron transfer
- Glycerol-3-phosphate + Ubiquinone-8 => Glycerone-phosphate + Ubiquinol-8 in the cytosol. sn-glycerol 3-phosphate:ubiquinone-8 oxidoreductase (EC 1.1.5.3, 1.1.99.5), encoded by WP_072596533.1.
- Glycerol-3-phosphate + 2-Demethylmenaquinone 8 => Glycerone-phosphate + 2-Demethylmenaquinol 8 in the cytosol. anaerobic glycerol-3-phosphate dehydrogenase (EC 1.1.5.3, 1.1.99.5), encoded by WP_072596533.1.

(aminomethyl)phosphonate degradation
- H2O + PPi => 2 Phosphate + H+ in the cytosol. diphosphate phosphohydrolase (EC 3.6.1.1), encoded by WP_072598388.1 or WP_072595961.1.

Inositol phosphate metabolism
- Inositol 1-phosphate + H2O => L-Inositol + Phosphate in the cytosol. 1D-myo-Inositol 1-phosphate phosphohydrolase (EC 3.1.3.25), encoded by WP_072595768.1.
- Inositol 4-phosphate + H2O => Phosphate + L-Inositol in the cytosol. 1D-myo-Inositol 4-phosphate phosphohydrolase (EC 3.1.3.25), encoded by WP_072595768.1.

sporopollenin precursors biosynthesis
- Lauroyl-CoA + H2O => ddca + CoA + H+ in the cytosol. lauroyl-CoA hydrolase (EC 3.1.2.2), encoded by WP_226998476.1.

Cyanoamino acid metabolism
- L-3-Cyanoalanine + L-Glutamate <=> gamma-Glutamyl-beta-cyanoalanine + H2O in the cytosol. (5-Glutamyl)-peptide:amino-acid 5-glutamyltransferase (EC 2.3.2.2), encoded by WP_072598127.1.

L-lysine biosynthesis I
- L-Aspartate4-semialdehyde + Pyruvate => Dihydrodipicolinate + 2 H2O + H+ in the cytosol. L-Aspartate-4-semialdehyde hydro-lyase (adding pyruvate and cyclizing) (EC 4.2.1.52), encoded by WP_072596394.1.

catechol degradation to beta-ketoadipate
- Muconolactone <=> cis,cis-Muconate + H+ in the cytosol. 2,5-Dihydro-5-oxofuran-2-acetate lyase (decyclizing) (EC 5.5.1.1), encoded by WP_072598970.1 or WP_083579358.1.

Carbon fixation in photosynthetic organisms
- Sedoheptulose 1,7-bisphosphate <=> D-Erythrose4-phosphate + Glycerone-phosphate in the cytosol. Sedoheptulose 1,7-bisphosphate D-glyceraldehyde-3-phosphate-lyase (EC 4.1.2.-, 4.1.2.13), encoded by WP_072595772.1.
- D-fructose-6-phosphate + Glyceraldehyde3-phosphate <=> D-Xylulose5-phosphate + D-Erythrose4-phosphate in the cytosol. D-Fructose 6-phosphate:D-glyceraldehyde-3-phosphate glycolaldehyde transferase (EC 2.2.1.1), encoded by WP_072595775.1.

Galactose metabolism
- D-Tagatose 6-phosphate + ATP => D-Tagatose 1,6-biphosphate + ADP + H+ in the cytosol. ATP:D-tagatose-6-phosphate 1-phosphotransferase (EC 2.7.1.11, 2.7.1.144, 2.7.1.56), encoded by WP_072598094.1.
- UDP-glucose <=> UDP-galactose in the cytosol. UDPglucose 4-epimerase (EC 5.1.3.2), encoded by WP_072596490.1 or WP_072596003.1 or WP_072598290.1.

superoxide radicals degradation
- O2 + H2O2 => 2 O2- + 2 H+ in the cytosol. Superoxide:superoxide oxidoreductase (EC 1.15.1.1), encoded by WP_193408585.1 or WP_072595887.1 or WP_072595543.1 or WP_072596336.1.

Aminoacyl-tRNA biosynthesis
- tRNA(Pro) + ATP + L-Proline => L-Prolyl-tRNA(Pro) + PPi + AMP + 2 H+ in the cytosol. L-Proline:tRNA(Pro) ligase (AMP-forming) (EC 6.1.1.15), encoded by WP_072596553.1.

rubber biosynthesis
- Isopentenyldiphosphate + Farnesyldiphosphate => trans,trans,cis-Geranylgeranyl diphosphate + PPi + H+ in the cytosol. Farnesyl diphosphate:Isopentenyl diphosphate farnesyl cistransferase (EC 2.5.1.-), encoded by WP_072596379.1.

formaldehyde oxidation II (glutathione-dependent)
- NADP + S-(Hydroxymethyl)glutathione <=> NADPH + H+ + S-Formylglutathione in the cytosol. S-(hydroxymethyl)glutathione:NADP+ oxidoreductase (EC 1.1.1.284), encoded by WP_072597982.1.

ATP biosynthesis
- ADP [cytosol] + Phosphate [cytosol] + 4 H+ [extracellular space] <=> H2O [cytosol] + ATP [cytosol] + 3 H+ [cytosol]. F(1)-ATPase (EC 3.6.3.14, 7.1.2.2), encoded by WP_072595522.1 or WP_072595521.1.

adenosylcobalamin biosynthesis II (aerobic)
- S-Adenosyl-L-methionine + UroporphyrinogenIII <=> Precorrin 1 + S-Adenosyl-homocysteine + H+ in the cytosol. S-adenosyl-L-methionine:uroporphyrinogen-III C-methyltransferase (EC 2.1.1.107), encoded by WP_072598813.1 or WP_072597011.1 or WP_072595977.1.
- S-Adenosyl-L-methionine + Precorrin 1 <=> S-Adenosyl-homocysteine + Precorrin 2 in the cytosol. S-adenosyl-L-methionine:precorrin-1 C-methyltransferase (EC 2.1.1.107), encoded by WP_072598813.1 or WP_072597011.1 or WP_072595977.1.

D-Alanine metabolism
- L-Alanine <=> D-Alanine in the cytosol. alanine racemase (EC 5.1.1.1), encoded by WP_072598298.1 or WP_072596313.1.
- ATP + 2 D-Alanine => ADP + Phosphate + H+ + Ala-Ala in the cytosol. D-AlanineD-Alanine ligase (ADP-forming) (EC 6.3.2.4), encoded by WP_072596839.1.

Butanoate metabolism
- ATP + CoA + Acetoacetate => PPi + AMP + H+ + Acetoacetyl-CoA in the cytosol. Acetoacetate:CoA ligase (AMP-forming) (EC 6.2.1.16), encoded by WP_072598446.1 or WP_072598128.1 or WP_226998452.1 or WP_072598004.1 or WP_072597593.1 or WP_072597713.1 or WP_072597714.1 or WP_237267757.1 or WP_072596207.1 or WP_072596720.1 or WP_072597452.1.
- 3-Butenoyl-CoA <=> Crotonyl-CoA in the cytosol. Vinylacetyl-CoA delta3-delta2-isomerase (EC 5.3.3.3), encoded by WP_072596268.1.

superpathway of methylglyoxal degradation
- D-Lactate + Ubiquinone-8 => Pyruvate + Ubiquinol-8 in the cytosol. D-lactate dehydrogenase (EC 1.1.-.-, 1.1.2.4, 1.1.5.-), encoded by WP_072598748.1.

aerobic respiration I (cytochrome c)
- NADH + H+ + Ubiquinone-8 => NAD + Ubiquinol-8 in the cytosol. dihydronicotinamide adenine dinucleotide-coenzyme Q reductase (EC 1.6.5.2, 1.6.5.3, 1.6.5.9), encoded by WP_226998433.1 or WP_072598783.1 or WP_072596749.1 or WP_072596716.1 or WP_072596198.1 or WP_072598057.1.
- Succinate + Ubiquinone-8 <=> Fumarate + Ubiquinol-8 in the cytosol. fumarate reductase complex (i.e. FRD, involved in anaerobic respiration, repressed in aerobic respiration) (EC 1.3.5.1, 1.3.99.1), encoded by WP_072598908.1.

acetoin degradation
- ACTN + NAD + CoA <=> NADH + Acetyl-CoA + H+ + Acetaldehyde in the cytosol. acetyl-CoA:acetoin O-acetyltransferase (EC 2.3.1.190), encoded by WP_072596745.1 or WP_072597994.1 or WP_072596746.1 or WP_072597995.1.

Biosynthesis of unsaturated fatty acids
- H2O + strcoa => CoA + H+ + ocdca in the cytosol. Stearoyl-CoA hydrolase (EC 3.1.2.2), encoded by WP_226998476.1.

Sulfur metabolism
- 3-phosphoadenylylsulfate + trdrd => Adenosine 3-5-bisphosphate + H+ + Sulfite + trdox in the cytosol. adenosine 3',5'-bisphosphate,sulfite:oxidized-thioredoxin oxidoreductase (3'-phosphoadenosine-5'-phosphosulfate -forming) (EC 1.8.4.8), encoded by WP_072597007.1 or WP_072598401.1.
- 3 H2O + 3 NADP + H2S <=> 3 NADPH + 3 H+ + Sulfite in the cytosol. hydrogen-sulfide:NADP+ oxidoreductase (EC 1.8.1.2, 1.8.2.2), encoded by (WP_083579036.1 or WP_237267731.1) and (WP_072597009.1 or WP_072596322.1).

long-chain fatty acid activation
- ATP + CoA + ocdca => PPi + AMP + H+ + strcoa in the cytosol. acyl-coenzyme A ligase (EC 6.2.1.3), encoded by WP_072598446.1 or WP_072598128.1 or WP_226998452.1 or WP_072598004.1 or WP_072597593.1 or WP_072597713.1 or WP_072597714.1 or WP_237267757.1 or WP_072596207.1 or WP_072596720.1 or WP_072597452.1.
- ATP + CoA + Myristic acid => PPi + AMP + H+ + Myristoyl-CoA in the cytosol. acyl-coenzyme A ligase (EC 6.2.1.3), encoded by WP_072598446.1 or WP_072598128.1 or WP_226998452.1 or WP_072598004.1 or WP_072597593.1 or WP_072597713.1 or WP_072597714.1 or WP_237267757.1 or WP_072596207.1 or WP_072596720.1 or WP_072597452.1.

L-valine degradation I
- FADH2 + Methacrylyl-CoA => FAD + H+ + Isobutyryl-CoA in the cytosol. isobutyryl-CoA dehydrogenase (EC 1.3.8.-), encoded by WP_193408613.1.

Carbon fixation pathways in prokaryotes
- Fumarate + FADH2 => FAD + Succinate + H+ in the cytosol. Succinate:(acceptor) oxidoreductase (EC 1.3.99.1), encoded by WP_072598908.1.

trehalose biosynthesis I
- UDP-glucose + D-glucose-6-phosphate <=> UDP + Trehalose 6-phosphate in the cytosol. UDPglucose:D-glucose-6-phosphate 1-alpha-D-glucosyltransferase (EC 2.4.1.15), encoded by WP_072597087.1.

Flavonoid biosynthesis
- 4-Coumaroyl-CoA + 3 H+ + 3 Malonyl-CoA => Isosalipurpol + 4 CoA + 3 CO2 in the cytosol. Malonyl-CoA:4-Coumaroyl-CoA malonyltransferase(cyclizing) (EC 2.3.1.74), encoded by WP_072596758.1.

superpathway of histidine, purine, and pyrimidine biosynthesis
- S-Dihydroorotate + Ubiquinone-8 => Orotate + Ubiquinol-8 in the cytosol. (S)-dihydroorotate:quinone oxidoreductase (EC 1.3.3.1, 1.3.5.2), encoded by WP_072598126.1.

9-decynoate biosynthesis
- Decanoate + ATP + ACP => PPi + AMP + H+ + Decanoyl-ACP in the cytosol. acyl-[acyl-carrier-protein] synthetase  (n-C10:0) (EC 6.2.1.20), encoded by WP_072598110.1.

muropeptide degradation
- L-alanine-D-glutamate <=> L-alanine-L-glutamate in the cytosol. L-alanyl-gamma-glutamate epimerase (EC 5.1.1.-, 5.1.1.20), encoded by WP_072596686.1.

sedoheptulose bisphosphate bypass
- ATP + Sedoheptulose7-phosphate => ADP + H+ + Sedoheptulose 1,7-bisphosphate in the cytosol. ATP:Sedoheptulose 7-phosphate 1-phosphotransferase (EC 2.7.1.11), encoded by WP_072598094.1.

Sphingolipid metabolism
- L-Serine + H+ + Palmitoyl-CoA => 3-Dehydrosphinganine + CoA + CO2 in the cytosol. Palmitoyl-CoA:L-serine C-palmitoyltransferase (decarboxylating) (EC 2.3.1.50), encoded by WP_072598322.1.

thiamine diphosphate biosynthesis I (E. coli)
- (2R,5Z)-4-methyl-5-[2-(phosphonatooxy)ethylidene]-2,5-dihydro-1,3-thiazole-2-carboxylate + 2 H+ + 4-Amino-2-methyl-5-diphosphomethylpyrimidine => CO2 + PPi + Thiamine phosphate in the cytosol. thiamin phosphate synthase (EC 2.5.1.3), encoded by WP_072595771.1.

base-degraded thiamine salvage
- (4-amino-2-methylpyrimidin-5-yl)methanaminium + H2O + H+ <=> NH3 + Toxopyrimidine in the cytosol. 4-amino-5-aminomethyl-2-methylpyrimidine aminohydrolase (EC 3.5.99.2), encoded by WP_042469268.1.

bis(guanylyl molybdenum cofactor) biosynthesis
- Molybdopterin + H+ + Mo-molybdopterin <=> H2O + bis(molybdenum cofactor) in the cytosol. rxn41683_c0, encoded by WP_226998637.1.
- bis(molybdenum cofactor) + 2 GTP <=> bis(guanylyl molybdopterin) cofactor + 2 PPi in the cytosol. rxn44539_c0 (EC 2.7.7.77), encoded by WP_226998637.1.

biotin biosynthesis II
- L-Lysine + 8-Amino-7-oxononanoate <=> Allysine + 7-8-Diaminononanoate in the cytosol. L-lysine:8-amino-7-oxononanoate aminotransferase (EC 2.6.1.105), encoded by WP_072595905.1.

guanylyl molybdenum cofactor biosynthesis
- GTP + Mo-molybdopterin <=> MGD + PPi in the cytosol. MobA (EC 2.7.7.77), encoded by WP_226998637.1.

pyruvate fermentation to acetate and lactate I
- NAD + CoA + Pyruvate => NADH + CO2 + Acetyl-CoA in the cytosol. pyruvate:NAD+ 2-oxidoreductase (CoA-acetylating) (EC 1.2.1.-, 1.2.1.M10, 1.2.4.1), encoded by WP_072598631.1 or WP_072596514.1 or WP_072596512.1 or WP_072598478.1 or WP_072596511.1.

methylerythritol phosphate pathway I
- Oxidized-flavodoxins + H2O + 1-Hydroxy-2-methyl-2-butenyl 4-diphosphate <=> Reduced-flavodoxins + 2 H+ + 2-C-methyl-D-erythritol2-4-cyclodiphosphate in the cytosol. rxn43581_c0 (EC 1.17.7.3), encoded by WP_072598386.1.

lipoate biosynthesis and incorporation III (Bacillus)
- Gcv-H + Octanoyl-ACP <=> N(6)-octanoyl-L-lysine residue + H+ + ACP in the cytosol. octanoyl:GcvH transferase (EC 2.3.1.181), encoded by WP_226998742.1 or WP_072596665.1.

Lysine degradation
- 2-Oxo-6-aminocaproate => delta1-Piperideine-2-carboxylate + H2O + H+ in the cytosol. 6-Amino-2-oxohexanoate cyclation, no gene assigned.

Tryptophan metabolism
- 2-Amino-3-carboxymuconate semialdehyde => H2O + Quinolinate in the cytosol. rxn02989, no gene assigned.

L-lysine degradation VII
- H2O2 + 2-Oxo-6-aminocaproate => 5-Aminopentanoate + H2O + CO2 in the cytosol. RXN-8243, no gene assigned.

superpathway of (Kdo)2-lipid A biosynthesis
- D-Ribulose5-phosphate => D-Arabinose5-phosphate in the cytosol. D-arabinose-5-phosphate aldose-ketose-isomerase (EC 5.3.1.13), no gene assigned.

Lipid A-core biosynthesis (E. coli K-12)
- kdo2-lipid a + ADP-L-glycero-D-manno-heptose + 3 H+ => heptosyl-kdo2-lipidA + ADP in the cytosol. heptosyltransferase I (LPS core synthesis) (EC 2.4.-.-), no gene assigned.
- ADP-L-glycero-D-manno-heptose + heptosyl-kdo2-lipidA => ADP + heptosyl-heptosyl-kdo2-lipidA in the cytosol. heptosyltransferase II (LPS core synthesis) (EC 2.-.-.-), no gene assigned.

pyridoxal 5'-phosphate biosynthesis II
- L-Glutamine + ribose-5-phosphate + Glyceraldehyde3-phosphate => 3 H2O + Phosphate + Pyridoxal phosphate + L-Glutamate + H+ in the cytosol. pyridoxal 5'-phosphate synthase (glutamine hydrolyzing) (EC 4.3.3.6), no gene assigned.

superpathway of fatty acid biosynthesis II (plant)
- NADPH + H+ + Acetoacetyl-ACP => Beta-3-hydroxybutyryl-ACPs + NADP in the cytosol. acetoacetyl-[acyl-carrier protein] reductase (EC 1.1.1.100), no gene assigned.

fatty acid elongation -- saturated
- Beta-3-hydroxybutyryl-ACPs => Crotonyl-ACPs + H2O in the cytosol. beta-hydroxybutyryl acyl carrier protein dehydrase (EC 4.2.1.58), no gene assigned.

palmitate biosynthesis I (animals and fungi)
- NADPH + H+ + Crotonyl-ACPs => NADP + Butyryl-ACP in the cytosol. Crotonyl-[acyl-carrier protein] reductase (NADP) (EC 1.3.1.39), no gene assigned.

L-histidine degradation V
- Pyruvate + L-Histidine => L-Alanine in the cytosol. rxn45106_c0 (EC 2.6.1.58), no gene assigned.

superpathway of pentose and pentitol degradation
- an oxidized electron carrier + Glycolaldehyde => A(H2) + H+ + Glycolate in the cytosol. rxn41185_c0 (EC 1.2.99.-), no gene assigned.

cyanophycin metabolism
- [L-4-(L-arginin-2-N-yl)aspartic acid]n + ATP + L-Aspartate => Cyanophycin-aspartate + ADP + Phosphate in the cytosol. CphA (ambiguous) (EC 6.3.2.29), no gene assigned.
- ATP + L-Arginine + Cyanophycin-aspartate => ADP + Phosphate + [L-4-(L-arginin-2-N-yl)aspartic acid]n in the cytosol. cyanophycin synthase (L-arginine-adding) (EC 6.3.2.30), no gene assigned.